Cardiolipin Biosynthesis CL(16:0/20:4(5Z,8Z,11Z,14Z)/16:1(9Z)/18:0) (SMP0207407)

Organism: Homo sapiens
Category: Metabolic

Summary
Cardiolipin (CL) is an important component of the inner mitochondrial membrane where it constitutes about 20% of the total lipid composition. It is essential for the optimal function of numerous enzymes that are involved in mitochondrial energy metabolism (Wikipedia). Cardiolipin biosynthesis occurs mainly in the mitochondria, but there also exists an alternative synthesis route for CDP-diacylglycerol that takes place in the endoplasmic reticulum. This second route may supplement this pathway. All membrane-localized enzymes are coloured dark green in the image. First, dihydroxyacetone phosphate (or glycerone phosphate) from glycolysis is used by the cytosolic enzyme glycerol-3-phosphate dehydrogenase [NAD(+)] to synthesize sn-glycerol 3-phosphate. Second, the mitochondrial outer membrane enzyme glycerol-3-phosphate acyltransferase esterifies an acyl-group to the sn-1 position of sn-glycerol 3-phosphate to form 1-acyl-sn-glycerol 3-phosphate (lysophosphatidic acid or LPA). Third, the enzyme 1-acyl-sn-glycerol-3-phosphate acyltransferase converts LPA into phosphatidic acid (PA or 1,2-diacyl-sn-glycerol 3-phosphate) by esterifying an acyl-group to the sn-2 position of the glycerol backbone. PA is then transferred to the inner mitochondrial membrane to continue cardiolipin synthesis. Fourth, magnesium-dependent phosphatidate cytidylyltransferase catalyzes the conversion of PA into CDP-diacylglycerol. Fifth, CDP-diacylglycerol--glycerol-3-phosphate 3-phosphatidyltransferase synthesizes phosphatidylglycerophosphate (PGP). Sixth, phosphatidylglycerophosphatase and protein-tyrosine phosphatase dephosphorylates PGP to form phosphatidylglycerol (PG). Last, cardiolipin synthase catalyzes the synthesis of cardiolipin by transferring a phosphatidyl group from a second CDP-diacylglycerol to PG. It requires a divalent metal cation cofactor.

Proteins
Glycerol-3-phosphate dehydrogenase [NAD(+)], cytoplasmic (GPD1, P21695); 1-Acyl-sn-glycerol-3-phosphate acyltransferase epsilon (AGPAT5, Q9NUQ2); Phosphatidate cytidylyltransferase 2 (CDS2, O95674); CDP-diacylglycerol--glycerol-3-phosphate 3-phosphatidyltransferase, mitochondrial (PGS1, Q32NB8); Phosphatidylglycerophosphatase and protein-tyrosine phosphatase 1 (PTPMT1, Q8WUK0); Cardiolipin synthase (CRLS1, Q9UJA2); Glycerol-3-phosphate acyltransferase

Genes in the diagram
GPAM

Metabolites
Arachidonyl-CoA; CDP-DG(16:0/20:4(5Z,8Z,11Z,14Z)); CDP-DG(16:1(9Z)/18:0); Coenzyme A; Cytidine monophosphate; Cytidine triphosphate; Dihydroxyacetone phosphate; Glycerol 3-phosphate; Hydrogen Ion; LysoPA(16:0/0:0); NAD; NADH; PA(16:0/20:4(5Z,8Z,11Z,14Z)); PG(16:0/16:0); PGP(16:0/20:4(5Z,8Z,11Z,14Z)); Phosphate; Pyrophosphate; Water

Reactions among these elements
1. Dihydroxyacetone phosphate + NADH => Glycerol 3-phosphate + NAD; catalysed by Glycerol-3-phosphate dehydrogenase [NAD(+)], cytoplasmic (GPD1)
2. LysoPA(16:0/0:0) + Arachidonyl-CoA => PA(16:0/20:4(5Z,8Z,11Z,14Z)) + Coenzyme A; catalysed by 1-Acyl-sn-glycerol-3-phosphate acyltransferase epsilon (AGPAT5)
3. Cytidine triphosphate + PA(16:0/20:4(5Z,8Z,11Z,14Z)) => Pyrophosphate + CDP-DG(16:0/20:4(5Z,8Z,11Z,14Z)); catalysed by Phosphatidate cytidylyltransferase 2 (CDS2)
4. CDP-DG(16:0/20:4(5Z,8Z,11Z,14Z)) + Glycerol 3-phosphate => PGP(16:0/20:4(5Z,8Z,11Z,14Z)) + Cytidine monophosphate; catalysed by CDP-diacylglycerol--glycerol-3-phosphate 3-phosphatidyltransferase, mitochondrial (PGS1)

References
PMID 16678169, PMID 21173190, PMID 22409430, PMID 16460752, PMID 24549054, PMID 7772607, PMID 14702039, PMID 17974005